Pyrimidine metabolism - Escherichia coli W
KEGG pathway elw00240
Organism: Escherichia coli W (Prokaryotes > Bacteria > Enterobacteria > Escherichia)
The steps and any description are KEGG's general ones. This genome's genes are matched to them by orthology.
Class: Metabolism > Nucleotide metabolism

De novo pyrimidine biosynthesis, glutamine (+ PRPP) => UMP (module M00051, complete in this genome):
(1) L-Glutamine => Carbamoyl phosphate. 2 ATP + L-Glutamine + HCO3- + H2O <=> 2 ADP + Orthophosphate + L-Glutamate + Carbamoyl phosphate (R00575, EC 6.3.5.5). Catalysed by carbamoyl-phosphate synthase large subunit: carB (ECW_m0032); carbamoyl-phosphate synthase small subunit: carA (ECW_m0031).
(2) Carbamoyl phosphate => N-Carbamoyl-L-aspartate. Carbamoyl phosphate + L-Aspartate <=> Orthophosphate + N-Carbamoyl-L-aspartate (R01397, EC 2.1.3.2). Catalysed by aspartate carbamoyltransferase catalytic subunit: pyrB (ECW_m4607); aspartate carbamoyltransferase regulatory subunit: pyrI (ECW_m4606).
(3) N-Carbamoyl-L-aspartate <=> (S)-Dihydroorotate. (S)-Dihydroorotate + H2O <=> N-Carbamoyl-L-aspartate (R01993, EC 3.5.2.3). Catalysed by dihydroorotase: pyrC (ECW_m1169).
(4) (S)-Dihydroorotate <=> Orotate. (S)-Dihydroorotate + Quinone <=> Orotate + Hydroquinone (R01868, EC 1.3.5.2). Catalysed by dihydroorotate dehydrogenase: pyrD (ECW_m1055).
(5) Orotate + 5-Phospho-alpha-D-ribose 1-diphosphate <=> Orotidine 5'-phosphate. Orotidine 5'-phosphate + Diphosphate <=> Orotate + 5-Phospho-alpha-D-ribose 1-diphosphate (R01870, EC 2.4.2.10). Catalysed by orotate phosphoribosyltransferase: pyrE (ECW_m3918).
(6) Orotidine 5'-phosphate => UMP. Orotidine 5'-phosphate <=> UMP + CO2 (R00965, EC 4.1.1.23). Catalysed by orotidine-5'-phosphate decarboxylase: pyrF (ECW_m1375).

Pyrimidine deoxyribonucleotide biosynthesis, UDP => dTTP (module M00938, complete in this genome):
(1) UDP => dUDP. dUDP + Thioredoxin disulfide + H2O <=> Thioredoxin + UDP (R02018, EC 1.17.4.1). Catalysed by ribonucleoside-diphosphate reductase alpha chain: nrdA (ECW_m2429), nrdE (ECW_m2872); ribonucleoside-diphosphate reductase beta chain: nrdB (ECW_m2430), nrdF (ECW_m2873).
(2) dUDP <=> dUTP. ATP + dUDP <=> ADP + dUTP (R02331, EC 2.7.4.6). Catalysed by nucleoside-diphosphate kinase: ndk (ECW_m2743).
(3) dUTP => dUMP. dUTP + H2O <=> dUMP + Diphosphate (R02100, EC 3.6.1.23). Catalysed by dUTP diphosphatase: dut (ECW_m3916).
(4) dUMP => dTMP. dUMP + 5,10-Methylenetetrahydrofolate <=> Dihydrofolate + dTMP (R02101, EC 2.1.1.45). Catalysed by thymidylate synthase: thyA (ECW_m3069).
(5) dTMP => dTDP. ATP + dTMP <=> ADP + dTDP (R02094, EC 2.7.4.9). Catalysed by dTMP kinase: tmk (ECW_m1206).
(6) dTDP <=> dTTP. ATP + dTDP <=> ADP + dTTP (R02093, EC 2.7.4.6). Catalysed by nucleoside-diphosphate kinase: ndk.

Pyrimidine ribonucleotide biosynthesis, UMP => UDP/UTP,CDP/CTP (module M00052, complete in this genome):
(1) UMP <=> UDP. ATP + UMP <=> ADP + UDP (R00158, EC 2.7.4.22). Catalysed by uridylate kinase: pyrH (ECW_m0167).
(2) UDP <=> UTP. ATP + UDP <=> ADP + UTP (R00156, EC 2.7.4.6). Catalysed by nucleoside-diphosphate kinase: ndk.
(3) UTP => CTP. ATP + UTP + Ammonia <=> ADP + Orthophosphate + CTP (R00571, EC 6.3.4.2). Catalysed by CTP synthase: pyrG (ECW_m2989). Alternatively: ATP + UTP + L-Glutamine + H2O <=> ADP + Orthophosphate + CTP + L-Glutamate (R00573, EC 6.3.4.2). Catalysed by CTP synthase: pyrG.
(4) CTP <=> CDP. ATP + CDP <=> ADP + CTP (R00570, EC 2.7.4.6). Catalysed by nucleoside-diphosphate kinase: ndk.

Pyrimidine degradation, uracil => 3-hydroxypropanoate (module M00939, complete in this genome):
(1) Uracil => (Z)-3-Ureidoacrylate peracid. Uracil + Reduced FMN + Oxygen <=> (Z)-3-Ureidoacrylate peracid + FMN (R09936, EC 1.14.99.46). Catalysed by pyrimidine oxygenase: rutA (ECW_m1122); flavin reductase: rutF (ECW_m1117).
(2) (Z)-3-Ureidoacrylate peracid => (Z)-3-Peroxyaminoacrylate. (Z)-3-Ureidoacrylate peracid + H2O <=> (Z)-3-Peroxyaminoacrylate + Carbamate (R09947, EC 3.5.1.110). Catalysed by ureidoacrylate peracid hydrolase: rutB (ECW_m1121).
(3) (Z)-3-Peroxyaminoacrylate <=> Aminoacrylate (R09982). Catalysed by aminoacrylate peracid reductase: rutC (ECW_m1120).
(4) Aminoacrylate => 3-Oxopropanoate. Aminoacrylate + H2O <=> 3-Oxopropanoate + Ammonia (R09983, EC 3.5.1.-). Catalysed by aminoacrylate hydrolase: rutD (ECW_m1119).
(5) 3-Oxopropanoate => 3-Hydroxypropanoate. 3-Hydroxypropanoate + NADP+ <=> 3-Oxopropanoate + NADPH + H+ (R09289, EC 1.1.1.-). Catalysed by 3-hydroxypropanoate dehydrogenase: rutE (ECW_m1118); 3-hydroxy acid dehydrogenase / malonic semialdehyde reductase: ydfG (ECW_m1675).

Deoxyribonucleotide biosynthesis, ADP/GDP/CDP/UDP => dATP/dGTP/dCTP/dUTP (module M00053, complete in this genome):
(1) ADP => dADP. dADP + Thioredoxin disulfide + H2O <=> Thioredoxin + ADP (R02017, EC 1.17.4.1). Catalysed by ribonucleoside-diphosphate reductase alpha chain: nrdA, nrdE; ribonucleoside-diphosphate reductase beta chain: nrdB, nrdF.
(2) dADP => dATP. ATP + dADP <=> ADP + dATP (R01137, EC 2.7.4.6). Catalysed by nucleoside-diphosphate kinase: ndk.
(3) New starting compound: GDP => dGDP. dGDP + Thioredoxin disulfide + H2O <=> GDP + Thioredoxin (R02019, EC 1.17.4.1). Catalysed by ribonucleoside-diphosphate reductase alpha chain: nrdA, nrdE; ribonucleoside-diphosphate reductase beta chain: nrdB, nrdF.
(4) dGDP => dGTP. ATP + dGDP <=> ADP + dGTP (R01857, EC 2.7.4.6). Catalysed by nucleoside-diphosphate kinase: ndk.
(5) New starting compound: CDP => dCDP. dCDP + Thioredoxin disulfide + H2O <=> Thioredoxin + CDP (R02024, EC 1.17.4.1). Catalysed by ribonucleoside-diphosphate reductase alpha chain: nrdA, nrdE; ribonucleoside-diphosphate reductase beta chain: nrdB, nrdF.
(6) dCDP <=> dCTP. ATP + dCDP <=> ADP + dCTP (R02326, EC 2.7.4.6). Catalysed by nucleoside-diphosphate kinase: ndk.
(7) New starting compound: UDP => dUDP. Reaction R02018 (nrdA, nrdE, nrdB, nrdF), as in step 1 of module M00938.
(8) dUDP <=> dUTP. Reaction R02331 (ndk), as in step 2 of module M00938.

Pyrimidine degradation, uracil => beta-alanine, thymine => 3-aminoisobutanoate (module M00046, partly present):
(1) Uracil <=> 5,6-Dihydrouracil. 5,6-Dihydrouracil + NAD+ <=> Uracil + NADH + H+ (R00977, EC 1.3.1.1). Catalysed by dihydropyrimidine dehydrogenase (NAD+) subunit PreT: yeiT (ECW_m2347); dihydropyrimidine dehydrogenase (NAD+) subunit PreA: yeiA (ECW_m2348).
(2) 5,6-Dihydrouracil <=> 3-Ureidopropionate. 5,6-Dihydrouracil + H2O <=> 3-Ureidopropionate (R02269, EC 3.5.2.2). Catalysed by dihydropyrimidinase: hyuA (ECW_m3126).
(3) 3-Ureidopropionate => beta-Alanine. Reaction R00905. No gene is listed for this step.
(4) New starting compound: Thymine <=> (R)-5,6-Dihydrothymine. (R)-5,6-Dihydrothymine + NAD+ <=> Thymine + NADH + H+ (R11026, EC 1.3.1.1). Catalysed by dihydropyrimidine dehydrogenase (NAD+) subunit PreT: yeiT; dihydropyrimidine dehydrogenase (NAD+) subunit PreA: yeiA.
(5) (R)-5,6-Dihydrothymine <=> (R)-3-Ureidoisobutyrate. (R)-5,6-Dihydrothymine + H2O <=> (R)-3-Ureidoisobutyrate (R03055, EC 3.5.2.2). Catalysed by dihydropyrimidinase: hyuA.
(6) (R)-3-Ureidoisobutyrate => (R)-3-Amino-2-methylpropanoate. Reaction R04666. No gene is listed for this step.

Further reactions:
Uracil => UMP. UMP + Diphosphate <=> Uracil + 5-Phospho-alpha-D-ribose 1-diphosphate (R00966, EC 2.4.2.9). Catalysed by uracil phosphoribosyltransferase: upp (ECW_m2721).
UMP => Uridine. UMP + H2O <=> Uridine + Orthophosphate (R00963, EC 3.1.3.5, 3.1.3.-). Catalysed by 5'-nucleotidase: ECW_m4633; 5'-nucleotidase: nagD (ECW_m0726); 5'/3'-nucleotidase: surE (ECW_m2950); pyrimidine 5'-nucleotidase: yjjG (ECW_m4735); 5'-nucleotidase / UDP-sugar diphosphatase: ushA (ECW_m0552).
Uridine => UMP. ATP + Uridine <=> ADP + UMP (R00964, EC 2.7.1.48). Catalysed by uridine kinase: udk (ECW_m2225).
Uracil <=> Pseudouridine 5'-phosphate. Uracil + D-Ribose 5-phosphate <=> Pseudouridine 5'-phosphate + H2O (R01055, EC 4.2.1.70). Catalysed by pseudouridylate synthase: psuG (ECW_m2366).
UMP => Uracil. UMP + H2O <=> Uracil + D-Ribose 5-phosphate (R12955, EC 3.2.2.10). Catalysed by pyrimidine/purine-5'-nucleotide nucleosidase: ygdH (ECW_m3005).
Uridine => UMP. UTP + Uridine <=> UDP + UMP (R00967). Catalysed by uridine kinase: udk.
Uridine => UMP. GTP + Uridine <=> GDP + UMP (R00968, EC 2.7.1.48). Catalysed by uridine kinase: udk.
Uridine => UMP. ITP + Uridine <=> IDP + UMP (R00970). Catalysed by uridine kinase: udk.
Uridine => Uracil. Uridine + H2O <=> Uracil + D-Ribose (R01080, EC 3.2.2.8). Catalysed by pyrimidine-specific ribonucleoside hydrolase: rihA (ECW_m0705); ribosylpyrimidine nucleosidase: rihB (ECW_m2363); non-specific riboncleoside hydrolase: rihC (ECW_m0029).
Uridine <=> Uracil. Uridine + Orthophosphate <=> Uracil + alpha-D-Ribose 1-phosphate (R01876, EC 2.4.2.2, 2.4.2.3). Catalysed by uridine phosphorylase: udp (ECW_m4133); purine/pyrimidine-nucleoside phosphorylase: yaiE (ECW_m0461).
Uridine => UMP. dGTP + Uridine <=> dGDP + UMP (R01880). Catalysed by uridine kinase: udk.
Uridine => UMP. dTTP + Uridine <=> dTDP + UMP (R02097). Catalysed by uridine kinase: udk.
Uridine => UMP. dCTP + Uridine <=> dCDP + UMP (R02327). Catalysed by uridine kinase: udk.
Uridine => UMP. dUTP + Uridine <=> dUDP + UMP (R02332). Catalysed by uridine kinase: udk.
dUMP => dUDP. ATP + dUMP <=> ADP + dUDP (R02098, EC 2.7.4.9). Catalysed by dTMP kinase: tmk.
dUMP => Deoxyuridine. dUMP + H2O <=> Deoxyuridine + Orthophosphate (R02102, EC 3.1.3.5, 3.1.3.89, 3.1.3.-). Catalysed by 5'-nucleotidase: ECW_m4633; 5'-nucleotidase: nagD; 5'/3'-nucleotidase: surE; 5'-deoxynucleotidase: yfbR (ECW_m2480); pyrimidine 5'-nucleotidase: yjjG; 5'-nucleotidase / UDP-sugar diphosphatase: ushA.
Deoxyuridine => dUMP. ATP + Deoxyuridine <=> ADP + dUMP (R02099, EC 2.7.1.21). Catalysed by thymidine kinase: tdk (ECW_m1330).
Deoxyuridine <=> Uracil. Deoxyuridine + Orthophosphate <=> Uracil + 2-Deoxy-D-ribose 1-phosphate (R02484, EC 2.4.2.3, 2.4.2.4). Catalysed by uridine phosphorylase: udp; thymidine phosphorylase: deoA (ECW_m4744).
dTMP => Thymidine. dTMP + H2O <=> Thymidine + Orthophosphate (R01569, EC 3.1.3.5, 3.1.3.89, 3.1.3.-). Catalysed by 5'-nucleotidase: ECW_m4633; 5'-nucleotidase: nagD; 5'/3'-nucleotidase: surE; 5'-deoxynucleotidase: yfbR; pyrimidine 5'-nucleotidase: yjjG; 5'-nucleotidase / UDP-sugar diphosphatase: ushA.
Thymidine => dTMP. ATP + Thymidine <=> ADP + dTMP (R01567, EC 2.7.1.21). Catalysed by thymidine kinase: tdk.
dTMP => Thymine. dTMP + H2O <=> Thymine + 2-Deoxy-D-ribose 1-phosphate (R12956, EC 3.2.2.10). Catalysed by pyrimidine/purine-5'-nucleotide nucleosidase: ygdH.
Thymidine <=> Thymine + 2-Deoxy-D-ribose 1-phosphate. Thymidine + Orthophosphate <=> Thymine + 2-Deoxy-D-ribose 1-phosphate (R01570, EC 2.4.2.2, 2.4.2.4). Catalysed by thymidine phosphorylase: deoA; purine/pyrimidine-nucleoside phosphorylase: yaiE.
dTTP => dTMP. dTTP + H2O <=> dTMP + Diphosphate (R11323, EC 3.6.1.9, 3.6.1.-). Catalysed by nucleoside triphosphate diphosphatase: mazG (ECW_m2990); nucleoside triphosphate pyrophosphatase: yhdE (ECW_m3514).
Ureidoacrylate => Aminoacrylate + Carbamate. Ureidoacrylate + H2O <=> Aminoacrylate + Carbamate (R09980, EC 3.5.1.110). Catalysed by ureidoacrylate peracid hydrolase: rutB.
UTP => UMP. UTP + H2O <=> UMP + Diphosphate (R00662, EC 3.6.1.9, 3.6.1.-). Catalysed by nucleoside triphosphate diphosphatase: mazG; nucleoside triphosphate pyrophosphatase: yhdE; UTP pyrophosphatase: ygjP (ECW_m3351).
UTP => dUTP. UTP + Formate <=> dUTP + CO2 + H2O (R11635, EC 1.1.98.6). Catalysed by ribonucleoside-triphosphate reductase (formate): nrdD (ECW_m4599).
CTP => CMP. CTP + H2O <=> CMP + Diphosphate (R00515, EC 3.6.1.65, 3.6.1.9, 3.6.1.-). Catalysed by nucleoside triphosphate diphosphatase: mazG; nucleoside triphosphate pyrophosphatase: yhdE; (d)CTP diphosphatase: nudG (ECW_m1928).
CMP => Cytosine. CMP + H2O <=> Cytosine + D-Ribose 5-phosphate (R00510, EC 3.2.2.10). Catalysed by pyrimidine/purine-5'-nucleotide nucleosidase: ygdH.
Cytosine => Uracil. Cytosine + H2O <=> Uracil + Ammonia (R00974, EC 3.5.4.1). Catalysed by cytosine/creatinine deaminase: codA (ECW_m0415).
Cytosine <=> Cytidine. Cytidine + Orthophosphate <=> Cytosine + alpha-D-Ribose 1-phosphate (R02296, EC 2.4.2.2). Catalysed by purine/pyrimidine-nucleoside phosphorylase: yaiE.
Cytidine => CMP. ATP + Cytidine <=> ADP + CMP (R00513, EC 2.7.1.48). Catalysed by uridine kinase: udk.
CMP => Cytidine. CMP + H2O <=> Cytidine + Orthophosphate (R00511, EC 3.1.3.5, 3.1.3.-). Catalysed by 5'-nucleotidase: ECW_m4633; 5'-nucleotidase: nagD; 5'/3'-nucleotidase: surE; pyrimidine 5'-nucleotidase: yjjG; 5'-nucleotidase / UDP-sugar diphosphatase: ushA.
Cytidine => CMP. UTP + Cytidine <=> UDP + CMP (R00516). Catalysed by uridine kinase: udk.
CMP <=> CDP. ATP + CMP <=> ADP + CDP (R00512, EC 2.7.4.25). Catalysed by CMP/dCMP kinase: cmk (ECW_m1020).
dCTP => dCMP. dCTP + H2O <=> dCMP + Diphosphate (R01668, EC 3.6.1.65). Catalysed by (d)CTP diphosphatase: nudG.
dCMP => Deoxycytidine. dCMP + H2O <=> Deoxycytidine + Orthophosphate (R01664, EC 3.1.3.5, 3.1.3.89, 3.1.3.-). Catalysed by 5'-nucleotidase: ECW_m4633; 5'-nucleotidase: nagD; 5'/3'-nucleotidase: surE; 5'-deoxynucleotidase: yfbR; pyrimidine 5'-nucleotidase: yjjG; 5'-nucleotidase / UDP-sugar diphosphatase: ushA.
dCMP <=> dCDP. ATP + dCMP <=> ADP + dCDP (R01665, EC 2.7.4.25). Catalysed by CMP/dCMP kinase: cmk.
2'-Deoxy-5-hydroxymethylcytidine-5'-diphosphate => 2'-Deoxy-5-hydroxymethylcytidine-5'-triphosphate. 2'-Deoxy-5-hydroxymethylcytidine-5'-diphosphate + ATP <=> 2'-Deoxy-5-hydroxymethylcytidine-5'-triphosphate + ADP (R00139, EC 2.7.4.6). Catalysed by nucleoside-diphosphate kinase: ndk.
Deoxycytidine => Deoxyuridine. Deoxycytidine + H2O <=> Deoxyuridine + Ammonia (R02485, EC 3.5.4.5). Catalysed by cytidine deaminase: cdd (ECW_m2344).
dCTP => dUTP. dCTP + H2O <=> dUTP + Ammonia (R02325, EC 3.5.4.13). Catalysed by dCTP deaminase: dcd (ECW_m2224).
Cytidine => CMP. GTP + Cytidine <=> GDP + CMP (R00517, EC 2.7.1.48). Catalysed by uridine kinase: udk.
Cytidine => CMP. dATP + Cytidine <=> dADP + CMP (R01548). Catalysed by uridine kinase: udk.
Cytidine => Uridine. Cytidine + H2O <=> Uridine + Ammonia (R01878, EC 3.5.4.5). Catalysed by cytidine deaminase: cdd.
Cytidine => CMP. dGTP + Cytidine <=> dGDP + CMP (R02091). Catalysed by uridine kinase: udk.
Cytidine => Cytosine. Cytidine + H2O <=> Cytosine + D-Ribose (R02137, EC 3.2.2.8). Catalysed by pyrimidine-specific ribonucleoside hydrolase: rihA; ribosylpyrimidine nucleosidase: rihB; non-specific riboncleoside hydrolase: rihC.
Cytidine => CMP. dCTP + Cytidine <=> dCDP + CMP (R02371). Catalysed by uridine kinase: udk.
Cytidine => CMP. dUTP + Cytidine <=> dUDP + CMP (R02372). Catalysed by uridine kinase: udk.
CTP => dCTP. CTP + Formate <=> dCTP + CO2 + H2O (R11636, EC 1.1.98.6). Catalysed by ribonucleoside-triphosphate reductase (formate): nrdD.
5-Methylcytosine => Thymine. 5-Methylcytosine + H2O <=> Thymine + Ammonia (R01411, EC 3.5.4.1). Catalysed by cytosine/creatinine deaminase: codA.
Pseudouridine => Pseudouridine 5'-phosphate. ATP + Pseudouridine <=> ADP + Pseudouridine 5'-phosphate (R03315, EC 2.7.1.83). Catalysed by pseudouridine kinase: psuK (ECW_m2367).
2',3'-Cyclic UMP => 3'-UMP. 2',3'-Cyclic UMP + H2O <=> 3'-UMP (R03538, EC 3.1.4.16). Catalysed by 2',3'-cyclic-nucleotide 2'-phosphodiesterase / 3'-nucleotidase: cpdB (ECW_m4577).
3'-UMP => Uridine. 3'-UMP + H2O <=> Uridine + Orthophosphate (R01877, EC 3.1.3.6). Catalysed by 2',3'-cyclic-nucleotide 2'-phosphodiesterase / 3'-nucleotidase: cpdB; 5'/3'-nucleotidase: surE.
2',3'-Cyclic CMP => 3'-CMP. 2',3'-Cyclic CMP + H2O <=> 3'-CMP (R03929, EC 3.1.4.16). Catalysed by 2',3'-cyclic-nucleotide 2'-phosphodiesterase / 3'-nucleotidase: cpdB.
3'-CMP => Cytidine. 3'-CMP + H2O <=> Cytidine + Orthophosphate (R02370, EC 3.1.3.6). Catalysed by 2',3'-cyclic-nucleotide 2'-phosphodiesterase / 3'-nucleotidase: cpdB; 5'/3'-nucleotidase: surE.

Modules complete in this genome:
De novo pyrimidine biosynthesis, glutamine (+ PRPP) => UMP (M00051)
Pyrimidine ribonucleotide biosynthesis, UMP => UDP/UTP,CDP/CTP (M00052)
Deoxyribonucleotide biosynthesis, ADP/GDP/CDP/UDP => dATP/dGTP/dCTP/dUTP (M00053)
Pyrimidine deoxyribonucleotide biosynthesis, UDP => dTTP (M00938)
Pyrimidine degradation, uracil => 3-hydroxypropanoate (M00939)
